Pantothenate and CoA biosynthesis in Solobacterium moorei (metagenomic species pangenome msp_1156)
Subsystem of Gut microbiome atlas model msp_1156, a genome-scale metabolic model of Solobacterium moorei (metagenomic species pangenome msp_1156). It holds 10 reactions.
The model file names no subsystems; reactions are grouped by the subsystem or pathway that their identifiers have in BiGG, VMH, KEGG or MetaCyc, so a group may be only a fragment of its pathway.

1. 2-Acetolactate pyruvate-lyase (carboxylating) (rxn00003), EC 2.2.1.6, 4.1.3.18
   2 Pyruvate + H+ -> CO2 + ALCTT  (cytosol)

2. (R)-Pantoate:NADP+ 2-oxidoreductase (rxn01790), EC 1.1.1.169
   NADPH + H+ + 2-Dehydropantoate -> NADP + Pantoate  (cytosol)

3. ATP:pantothenate 4'-phosphotransferase (rxn02128), EC 2.7.1.33, 2.7.1.34
   ATP + Pantetheine -> ADP + Phosphopantetheine  (cytosol)

4. ATP:pantetheine-4'-phosphate adenylyltransferase (rxn02175), EC 2.7.7.3
   ATP + Phosphopantetheine <-> PPi + Dephospho-CoA  (cytosol)

5. ATP:dephospho-CoA 3'-phosphotransferase (rxn00100), EC 2.7.1.24
   ATP + Dephospho-CoA -> ADP + CoA  (cytosol)

6. ATP:pantothenate 4'-phosphotransferase (rxn03047), EC 2.7.1.33
   ATP + N-Pantothenoylcysteine <-> ADP + (R)-4'-Phosphopantothenoyl-L-cysteine  (cytosol)

7. N-[(R)-4'-Phosphopantothenoyl]-L-cysteine carboxy-lyase (rxn02341), EC 4.1.1.36
   H+ + (R)-4'-Phosphopantothenoyl-L-cysteine -> CO2 + Phosphopantetheine  (cytosol)

8. CoA:apo-[acyl-carrier-protein] pantetheinephosphotransferase (rxn06023), EC 2.7.8.7
   CoA + apo-ACP -> Adenosine 3-5-bisphosphate + ACP  (cytosol)

9. ATP:pantothenate 4'-phosphotransferase (rxn12510), EC 2.7.1.33
   ATP + PAN -> ADP + 4-phosphopantothenate  (cytosol)

10. phosphopantothenate-cysteine ligase (rxn09177), EC 6.3.2.5
   CTP + L-Cysteine + 4-phosphopantothenate -> PPi + CMP + (R)-4'-Phosphopantothenoyl-L-cysteine  (cytosol)